Terpenoid backbone biosynthesis in Klebsiella aerogenes
Subsystem of Enterobacter_aerogenes (ChildrenGutMicrobialGEMs), a genome-scale metabolic model of Klebsiella aerogenes. It holds 13 reactions and 8 genes.

reaction | equation | compartment | EC | gene rule | PMID
isopentenyl-diphosphate:NAD(P)+ oxidoreductase | H+ + NADPH + 1-Hydroxy-2-methyl-2-butenyl 4-diphosphate => Isopentenyldiphosphate + H2O + NADP | cytosol | 1.17.1.2 | kb|g.55.peg.1919 | -
trans,trans-Farnesyl-diphosphate:isopentenyl-diphosphate | Isopentenyldiphosphate + Farnesyldiphosphate => PPi + Geranylgeranyl diphosphate | cytosol | 2.5.1.29 | kb|g.55.peg.4735 | -
di-trans,poly-cis-Decaprenyl-diphosphate:isopentenyl-diphosphate | 7 Isopentenyldiphosphate + trans,trans,cis-Geranylgeranyl diphosphate => 7 PPi + Bactoprenyl diphosphate | cytosol | 2.5.1.31 | kb|g.55.peg.1582 | -
Isopentenyl-diphosphate delta3-delta2-isomerase | Isopentenyldiphosphate <=> DMAPP | cytosol | 5.3.3.2 | kb|g.55.peg.4816 | -
Dimethylallyl-diphosphate:isopentenyl-diphosphate | Isopentenyldiphosphate + DMAPP => PPi + Geranyldiphosphate | cytosol | 2.5.1.1 | (kb|g.55.peg.1254) and (kb|g.55.peg.4735) and (kb|g.55.peg.1254) | -
Geranyl-diphosphate:isopentenyl-diphosphate geranyltrans-transferase | Isopentenyldiphosphate + Geranyldiphosphate => PPi + Farnesyldiphosphate | cytosol | 2.5.1.1 | (kb|g.55.peg.1254) and (kb|g.55.peg.4735) and (kb|g.55.peg.1254) | -
dimethyallyl diphosphate:NADP+ oxidoreductase | H+ + NADPH + 1-Hydroxy-2-methyl-2-butenyl 4-diphosphate => H2O + NADP + DMAPP | cytosol | 1.17.1.2 | kb|g.55.peg.1919 | -
1-Deoxy-D-xylulose-5-phosphate isomeroreductase | NADP + 2-C-methyl-D-erythritol4-phosphate <=> H+ + NADPH + 1-deoxy-D-xylulose5-phosphate | cytosol | 1.1.1.267 | kb|g.55.peg.1712 | -
1-hydroxy-2-methyl-2-(E)-butenyl 4-diphosphate reductase (ipdp) | H+ + NADH + 1-Hydroxy-2-methyl-2-butenyl 4-diphosphate => Isopentenyldiphosphate + H2O + NAD | cytosol | 1.17.1.2 | kb|g.55.peg.1919 | -
1-hydroxy-2-methyl-2-(E)-butenyl 4-diphosphate reductase (dmpp) | H+ + NADH + 1-Hydroxy-2-methyl-2-butenyl 4-diphosphate => H2O + NAD + DMAPP | cytosol | 1.17.1.2 | kb|g.55.peg.1919 | -
CTP: 2-C-Methyl-D-erythritol 4-phosphate cytidylyltransferase | CTP + 2-C-methyl-D-erythritol4-phosphate <=> PPi + 4--cytidine5-diphospho-2-C-methyl-D-erythritol | cytosol | 2.7.7.60 | kb|g.55.peg.2012 | -
ATP: 4-(Cytidine 5'-diphospho)-2-C-methyl-D-erythritol | ATP + 4--cytidine5-diphospho-2-C-methyl-D-erythritol <=> ADP + 2-phospho-4--cytidine5-diphospho-2-C-methyl-D-erythritol | cytosol | 2.7.1.148 | kb|g.55.peg.2930 | -
2-Phospho-4-(cytidine 5'-diphospho)-2-C-methyl-D-erythritol | 2-phospho-4--cytidine5-diphospho-2-C-methyl-D-erythritol => CMP + 2-C-methyl-D-erythritol2-4-cyclodiphosphate | cytosol | 4.6.1.12 | unknown gene | -

Genes: kb|g.55.peg.4735, kb|g.55.peg.2930, kb|g.55.peg.1582, kb|g.55.peg.1919, kb|g.55.peg.1712, kb|g.55.peg.4816, kb|g.55.peg.1254, kb|g.55.peg.2012